Peroxisome - Enterococcus faecalis 62
KEGG pathway efl04146
Organism: Enterococcus faecalis 62 (Prokaryotes > Bacteria > Bacilli > Enterococcus)
Derived from the reference map by orthology, which does not show that the pathway is active here.
Class: Cellular Processes > Transport and catabolism

Genes
* mvk (EF62_1277): mevalonate kinase [K00869; EC 2.7.1.36]
* katA (EF62_1974): heme dependent catalase [K03781; EC 1.11.1.6]
* sodA (EF62_0785): superoxide dismutase (Mn) [K04564; EC 1.15.1.1]
